Pentose and glucuronate interconversions in Bacillus cereus MSX A1
Subsystem of AGORA2 Bacillus cereus MSX A1, a genome-scale metabolic model of Bacillus cereus MSX A1, version 2.01. It holds 13 reactions and 26 genes.

- L-arabinitol + NADP+ <-> L-arabinose + H+ + NADPH in the cytosol. L-arabinitol:NADP oxidoreductase (EC 1.1.1.21), encoded by II5_RS27250 or II5_RS24185 or II5_RS04210.
- L-arabinose <-> L-Ribulose in the cytosol. L-arabinose isomerase (EC 5.3.1.4), encoded by II5_RS28755 or II5_RS10110 or WP_000138693.1 or II5_RS08860.
- 2-Dehydro-3-deoxy-D-gluconate + ATP -> 2-Dehydro-3-deoxy-D-gluconate 6-phosphate + ADP + H+ in the cytosol. 2-dehydro-3-deoxygluconokinase (EC 2.7.1.178, 2.7.1.45), encoded by II5_RS21150.
- D-ribose <-> D-ribulose in the cytosol. D ribose aldose ketose isomerase, encoded by II5_RS18700.
- GDP-L-gulose <-> GDP-L-galactose in the cytosol. GDP-L-gulose-epimerase, encoded by II5_RS26275.
- L-Galactono-1,4-lactone + O2 <-> L-ascorbate + Hydrogen peroxide + H+ in the cytosol. L-Galactono-1,4-lactone:oxygen 3-oxidoreductase, encoded by WP_001228109.1 or WP_000860361.1.
- gamma-D-Galactonolactone + H2O <-> D-Galactonate + H+ in the cytosol. D-Galactono-1,4-lactone hydroxyacylhydrolase, encoded by WP_001254069.1.
- ATP + D-Galacturonate <-> ADP + D-Galacturonate 1-phosphate in the cytosol. ATP:D-galacturonate 1-phosphotransferase, encoded by WP_000106089.1 or II5_RS09750 or II5_RS09995 or WP_001080543.1 or WP_000537080.1.
- L-Ribulose 5-phosphate <-> L-Xylulose 5-phosphate in the cytosol. L-ribulose-5-phosphate 3-epimerase (EC 5.1.3.22, 5.-.-.-), encoded by 1053220.3.1146_38.peg.
- Undecaprenyl phosphate + UDP-D-galactose(2-) <-> alpha-D-Galactosyl-diphosphoundecaprenol + UMP in the cytosol. UDP galactose:undecaprenyl-phosphate galactose phosphotransferase, encoded by II5_RS26210 or II5_RS16945.
- UDP-N-acetyl-D-glucosaminouronate <-> UDP-N-acetyl-D-galactosaminuronic acid in the cytosol. UDP-N-acetyl-D-glucosaminuronate 4-epimerase, encoded by II5_RS26275.
- H2O + 2 NAD+ + UDPglucose <-> 3 H+ + 2 NADH + UDP-D-glucuronate in the cytosol. UDPglucoseNAD+ oxidoreductase (EC 1.1.1.22), encoded by II5_RS26270 or WP_000276548.1 or II5_RS22965.
- aldehydo-D-xylose <-> D-xylulose in the cytosol. xylose isomerase (EC 5.3.1.5), encoded by II5_RS28090 or WP_000103654.1.